A KEGG organism pathway
Organism: Xanthomonas citri pv. citri MN12 (Prokaryotes > Bacteria > other Gammaproteobacteria > Xanthomonas)
Genes are placed on KEGG's reference pathway by orthology. The organism may not use every step.

Reactions
L-Methionine => S-Adenosyl-L-methionine. Orthophosphate + Diphosphate + S-Adenosyl-L-methionine <=> ATP + L-Methionine + H2O (R00177, EC 2.5.1.6). Catalysed by S-adenosylmethionine synthetase: J164_00935.
cis-beta-D-Glucosyl-2-hydroxycinnamate => cis-2-Hydroxycinnamate. cis-beta-D-Glucosyl-2-hydroxycinnamate + H2O <=> cis-2-Hydroxycinnamate + D-Glucose (R04998, EC 3.2.1.21). Catalysed by beta-glucosidase: J164_01591, J164_01937, J164_03237, J164_04021, J164_04364.
3-Dehydroshikimate => 3,5-Dehydroshikimate. 3-Dehydroshikimate + NADP+ <=> 3,5-Dehydroshikimate + NADPH + H+ (R12885, EC 1.1.1.25). Catalysed by shikimate dehydrogenase: J164_04162.

The pathway described above: Biosynthesis of various plant secondary metabolites - Xanthomonas citri pv. citri MN12
KEGG pathway xcm00999
Class: Metabolism > Biosynthesis of other secondary metabolites
